Valine, leucine and isoleucine degradation - Leptospira interrogans serovar Lai 56601
KEGG pathway lil00280
Organism: Leptospira interrogans serovar Lai 56601 (Prokaryotes > Bacteria > Spirochaetota > Leptospira)
The steps and any description are KEGG's general ones. This genome's genes are matched to them by orthology.
Class: Metabolism > Amino acid metabolism

[Leucine degradation, leucine => acetoacetate + acetyl-CoA (module M00036, partly present)]
(1) L-Leucine <=> 4-Methyl-2-oxopentanoate. L-Leucine + 2-Oxoglutarate <=> 4-Methyl-2-oxopentanoate + L-Glutamate (R01090, EC 2.6.1.42). Catalysed by branched-chain amino acid aminotransferase: ilvE (LA_4360).
(2) 4-Methyl-2-oxopentanoate + Enzyme N6-(lipoyl)lysine => [Dihydrolipoyllysine-residue (2-methylpropanoyl)transferase] S-(3-methylbutanoyl)dihydrolipoyllysine. Reaction R07601 then R07602. No gene is listed for this step.
(3) [Dihydrolipoyllysine-residue (2-methylpropanoyl)transferase] S-(3-methylbutanoyl)dihydrolipoyllysine => 3-Methylbutanoyl-CoA + Enzyme N6-(dihydrolipoyl)lysine. Reaction R04097. No gene is listed for this step.
(4) Enzyme N6-(dihydrolipoyl)lysine => Enzyme N6-(lipoyl)lysine. Enzyme N6-(dihydrolipoyl)lysine + NAD+ <=> Enzyme N6-(lipoyl)lysine + NADH + H+ (R07618, EC 1.8.1.4). Catalysed by dihydrolipoyl dehydrogenase: lpd (LA_1223), lpd (LA_2886).
(5) From the product of step 3: 3-Methylbutanoyl-CoA => 3-Methylcrotonyl-CoA. 3-Methylbutanoyl-CoA + FAD <=> 3-Methylcrotonyl-CoA + FADH2 (R04095, EC 1.3.8.4, 1.3.8.7). Catalysed by acyl-CoA dehydrogenase: caiA (LA_1930), caiA (LA_3363), caiA (LA_3627), LA_1130; isovaleryl-CoA dehydrogenase: ivd (LA_0414).
(6) 3-Methylcrotonyl-CoA => 3-Methylglutaconyl-CoA. ATP + 3-Methylcrotonyl-CoA + HCO3- <=> ADP + Orthophosphate + 3-Methylglutaconyl-CoA (R04138, EC 6.4.1.4). Catalysed by 3-methylcrotonyl-CoA carboxylase alpha subunit: LA_2736.
(7) 3-Methylglutaconyl-CoA <=> (S)-3-Hydroxy-3-methylglutaryl-CoA. Reaction R02085. No gene is listed for this step.
(8) (S)-3-Hydroxy-3-methylglutaryl-CoA => Acetoacetate. (S)-3-Hydroxy-3-methylglutaryl-CoA <=> Acetyl-CoA + Acetoacetate (R01360, EC 4.1.3.4). Catalysed by hydroxymethylglutaryl-CoA lyase: LA_0845.

[Further reactions]
* (R)-Methylmalonyl-CoA <=> Succinyl-CoA (R00833, EC 5.4.99.2). Catalysed by methylmalonyl-CoA mutase: sbm (LB_274), sbm (LB_273).
* (S)-2-Methylbutanoyl-CoA => 2-Methylbut-2-enoyl-CoA. (S)-2-Methylbutanoyl-CoA + Acceptor <=> 2-Methylbut-2-enoyl-CoA + Reduced acceptor (R03172, EC 1.3.8.7). Catalysed by acyl-CoA dehydrogenase: caiA, LA_1130.
* 2-Methylacetoacetyl-CoA => Propanoyl-CoA + Acetyl-CoA. Propanoyl-CoA + Acetyl-CoA <=> CoA + 2-Methylacetoacetyl-CoA (R00927, EC 2.3.1.16). Catalysed by acetyl-CoA acyltransferase: LA_4114, LA_2689.
* Acetyl-CoA <=> Acetoacetyl-CoA. 2 Acetyl-CoA <=> CoA + Acetoacetyl-CoA (R00238, EC 2.3.1.16, 2.3.1.9). Catalysed by acetyl-CoA C-acetyltransferase: LA_4139, paaJ (LA_3135); acetyl-CoA acyltransferase: LA_4114, LA_2689.
* 2-Methylpropanoyl-CoA => 2-Methylprop-2-enoyl-CoA. 2-Methylpropanoyl-CoA + Acceptor <=> 2-Methylprop-2-enoyl-CoA + Reduced acceptor (R02661, EC 1.3.8.7). Catalysed by acyl-CoA dehydrogenase: caiA, LA_1130.
* (S)-3-Hydroxyisobutyrate <=> (S)-Methylmalonate semialdehyde. (S)-3-Hydroxyisobutyrate + NAD+ <=> (S)-Methylmalonate semialdehyde + NADH + H+ (R05066, EC 1.1.1.31). Catalysed by 3-hydroxyisobutyrate dehydrogenase: mmsB (LA_2054).
* (S)-Methylmalonate semialdehyde => Methylmalonate. (S)-Methylmalonate semialdehyde + NAD+ + H2O <=> Methylmalonate + NADH + H+ (R03869, EC 1.2.1.3). Catalysed by aldehyde dehydrogenase (NAD+): putA (LA_0869).
* Acetoacetate => Acetoacetyl-CoA. ATP + Acetoacetate + CoA <=> AMP + Diphosphate + Acetoacetyl-CoA (R01357, EC 6.2.1.16). Catalysed by acetoacetyl-CoA synthetase: acs (LA_1173).
* L-Valine <=> 3-Methyl-2-oxobutanoic acid. L-Valine + 2-Oxoglutarate <=> 3-Methyl-2-oxobutanoic acid + L-Glutamate (R01214, EC 2.6.1.42). Catalysed by branched-chain amino acid aminotransferase: ilvE.
* L-Isoleucine <=> (S)-3-Methyl-2-oxopentanoic acid. L-Isoleucine + 2-Oxoglutarate <=> (S)-3-Methyl-2-oxopentanoic acid + L-Glutamate (R02199, EC 2.6.1.42). Catalysed by branched-chain amino acid aminotransferase: ilvE.

[Compounds on the reference map, across all species]
Acetyl-CoA; Thiamin diphosphate; Succinyl-CoA; Propanoyl-CoA; L-Leucine; 3-Methyl-2-oxobutanoic acid; Acetoacetate; L-Valine; 4-Methyl-2-oxopentanoate; Acetoacetyl-CoA; 2-Methyl-3-oxopropanoate; (S)-3-Hydroxy-3-methylglutaryl-CoA; L-Isoleucine; 2-Methylpropanoyl-CoA; (S)-3-Methyl-2-oxopentanoic acid; (S)-Methylmalonyl-CoA; (R)-3-Amino-2-methylpropanoate; (R)-Methylmalonyl-CoA; Methylmalonate; 3-Methylbutanoyl-CoA; 3-Methylcrotonyl-CoA; 3-Methylglutaconyl-CoA; L-3-Aminoisobutanoate; 2-Methylacetoacetyl-CoA; 2-Methylbut-2-enoyl-CoA; 2-Methylprop-2-enoyl-CoA; (2S,3S)-3-Hydroxy-2-methylbutanoyl-CoA; Branched chain fatty acid; 3-Hydroxyisovaleryl-CoA; (S)-3-Hydroxyisobutyryl-CoA; (S)-3-Hydroxyisobutyrate; (S)-Methylmalonate semialdehyde; Enzyme N6-(lipoyl)lysine; Enzyme N6-(dihydrolipoyl)lysine; 3-Methyl-1-hydroxybutyl-ThPP; [Dihydrolipoyllysine-residue (2-methylpropanoyl)transferase] S-(3-methylbutanoyl)dihydrolipoyllysine; 2-Methyl-1-hydroxypropyl-ThPP; [Dihydrolipoyllysine-residue (2-methylpropanoyl)transferase] S-(2-methylpropanoyl)dihydrolipoyllysine; 2-Methyl-1-hydroxybutyl-ThPP; [Dihydrolipoyllysine-residue (2-methylpropanoyl)transferase] S-(2-methylbutanoyl)dihydrolipoyllysine; (S)-2-Methylbutanoyl-CoA; 3-Hydroxyisovalerate

[Related pathways]
* Citrate cycle (TCA cycle); Pyrimidine metabolism; Valine, leucine and isoleucine biosynthesis; Propanoate metabolism; Terpenoid backbone biosynthesis
